Fructose and mannose metabolism in an organism or community that the file does not name
Subsystem of 1496.6003.PATRIC.KEGGprot.bhi (csbl/cdifficile_diet_interactions), a genome-scale metabolic model of an organism or community that the file does not name. It holds 19 reactions and 73 genes.
The model file names no subsystems; reactions are grouped by the subsystem or pathway that their identifiers have in BiGG, VMH, KEGG or MetaCyc, so a group may be only a fragment of its pathway.
The model names genes by KEGG entries, such as pdc:CDIF630_00883. These are probably homologs, not this organism's own genes.

reaction | equation | compartment | EC | gene rule | PMID
Protein-N(pai)-phosphohistidine:sugar N(pai)-phosphotransferase | Sorbitol + Protein N-pros-phosphohistidine ⇌ D-mannitol-1-phosphate + Protein histidine | cytosol | 2.7.1.69 | pdc:CDIF630_00883 or cdf:CD630_07670 or cdf:CD630_07640 or cdf:CD630_24140 or cdf:CD630_24170 or pdc:CDIF630_00884 or cdf:CD630_24180 | -
D-sorbitol-6-phosphate:NAD 2-oxidoreductase | NAD + D-mannitol-1-phosphate ⇌ NADH + H+ + D-fructose-6-phosphate | cytosol | 1.1.1.140 | cdf:CD630_07680 | -
D-Mannitol-1-Phosphate:Nad+ 5-Oxidoreductase | NAD + D-mannitol-1-phosphate ⇌ NADH + H+ + 6-O-phosphonato-beta-D-fructofuranose | cytosol | 1.1.1.140 | cdf:CD630_23310 | -
ATP:D-fructose 6-phosphotransferase | ATP + D-Fructose ⇌ 6-O-phosphonato-beta-D-fructofuranose + ADP + H+ | cytosol | 2.7.1.1, 2.7.1.4 | cdf:CD630_18060 | -
Diphosphate:Beta-D-Fructose-6-Phosphate 1-Phosphotransferase | PPi + 6-O-phosphonato-beta-D-fructofuranose ⇌ Phosphate + H+ + 1,6-di-O-phosphonato-beta-D-fructofuranose | cytosol | 2.7.1.90 | cdf:CD630_31100 | -
D-mannose-6-phosphate aldose-ketose-isomerase | D-mannose-6-phosphate ⇌ 6-O-phosphonato-beta-D-fructofuranose | cytosol | 5.3.1.8 | cdf:CD630_24910 or pyn:PNA2_1456 | -
Protein-N(pai)-phosphohistidine:sugar N(pai)-phosphotransferase | D-Fructose + Protein N-pros-phosphohistidine ⇌ D-fructose-1-phosphate + Protein histidine | cytosol | 2.7.1.69 | cdf:CD630_25660 or pdc:CDIF630_03298 or lae:LBAT_0788 or cdf:CD630_30750 or gwc:GWCH70_3394 or cdf:CD630_25670 or bpu:BPUM_0217 or pdc:CDIF630_03417 or cdf:CD630_31340 or tep:TepRe1_2251 or cdf:CD630_30150 or puf:UFO1_3332 or cdf:CD630_30140 or far:ABE41_017920 or roc:HF520_02025 or hli:HLI_15845 or cdf:CD630_24880 or cdf:CD630_02060 or cdf:CD630_22690 | -
Fructose-1-Phosphate Kinase | ATP + D-fructose-1-phosphate ⇌ D-fructose-1,6-bisphosphate + ADP + H+ | cytosol | 2.7.1.56 | cdf:CD630_22700 | -
D-Fructose 1-phosphate D-glyceraldehyde-3-phosphate-lyase | D-fructose-1-phosphate ⇌ D-Glyceraldehyde + Glycerone-phosphate | cytosol | 4.1.2.13 | cdf:CD630_04030 or cdf:CD630_31350 | -
L-Fuculose-1-Phosphate Lactaldehyde-Lyase | L-Fuculose1-phosphate ⇌ L-Lactaldehyde + Glycerone-phosphate | cytosol | 4.1.2.17 | cdf:CD630_22770 or cdf:CD630_00450 | -
Protein-N(pai)-phosphohistidine:sugar N(pai)-phosphotransferase | beta-D-Mannose + Protein N-pros-phosphohistidine ⇌ D-mannose-6-phosphate + Protein histidine | cytosol | 2.7.1.69 | tto:Thethe_01739 or abae:CL176_08740 or cdf:CD630_04930 or cdf:CD630_30690 or pdc:CDIF630_03350 or bcl:ABC4073 or lca:LSEI_2776 or cdf:CD630_10740 or cdf:CD630_32780 or cdf:CD630_02840 or lcs:LCBD_0389 or bcoa:BF29_3047 or pdc:CDIF630_03351 or tep:TepRe1_1697 or lzh:D1B17_12095 or cdf:CD630_04940 or cdf:CD630_30700 or cdf:CD630_32770 or cdf:CD630_04910 | -
D-Mannose 6-phosphate 1,6-phosphomutase | D-Mannose1-phosphate ⇌ D-mannose-6-phosphate | cytosol | 5.4.2.8 | lmf:LMOf2365_1901 | -
Protein-N(pai)-phosphohistidine:sugar N(pai)-phosphotransferase | L-Sorbose + Protein N-pros-phosphohistidine ⇌ L-Sorbose 1P + Protein histidine | cytosol | 2.7.1.69 | cdy:F3K33_23370 | -
Protein-N(pai)-phosphohistidine:sugar N(pai)-phosphotransferase | D-Mannitol + Protein N-pros-phosphohistidine ⇌ 1-O-phosphonato-D-mannitol + Protein histidine | cytosol | 2.7.1.69 | cdf:CD630_23320 or esx:ESOMN_v1c03080 or cdf:CD630_23340 or dat:HRM2_08670 | -
D-Glucitol:NAD+ 2-oxidoreductase | NAD + Sorbitol ⇌ NADH + H+ + D-Fructose | cytosol | 1.1.1.124, 1.1.1.138, 1.1.1.14 | cdf:CD630_04900 or cdf:CD630_22790 or cdf:CD630_23240 or cdf:CD630_23230 | -
alpha-D-Glucose aldose-ketose-isomerase | ALPHA-D-GLUCOSE ⇌ D-Fructose | cytosol | 5.3.1.5 | cdf:CD630_30640 | -
D-Allose-6-Phosphate Aldose-Ketose-Isomerase | D-Allose 6-phosphate ⇌ Allulose 6-phosphate | cytosol | 5.3.1.- | cdf:CD630_23200 or cdf:CD630_34800 or hor:Hore_17930 | -
Mannose-1-Phosphate Guanylyltransferase | D-Mannose1-phosphate + GTP → PPi + GDP-mannose | cytosol | 2.7.7.13 | ful:C4N20_04100 or cdf:CD630_27790 or pyn:PNA2_1456 | -
L-fucose:NAD+ 1-oxidoreductase | L-Fucose + NAD ⇌ L-Fucono-1,5-lactone + NADH + H+ | cytosol | 1.1.1.122 | rxy:Rxyl_3006 | -

Genes: cdf:CD630_25660, pdc:CDIF630_03298, lae:LBAT_0788, cdf:CD630_30750, gwc:GWCH70_3394, cdf:CD630_25670, bpu:BPUM_0217, pdc:CDIF630_03417, cdf:CD630_31340, tep:TepRe1_2251, cdf:CD630_30150, puf:UFO1_3332, cdf:CD630_30140, far:ABE41_017920, roc:HF520_02025, hli:HLI_15845, cdf:CD630_24880, cdf:CD630_02060, cdf:CD630_22690, pdc:CDIF630_00883, cdf:CD630_07670, cdf:CD630_07640, cdf:CD630_24140, cdf:CD630_24170, pdc:CDIF630_00884, cdf:CD630_24180, tto:Thethe_01739, abae:CL176_08740, cdf:CD630_04930, cdf:CD630_30690, pdc:CDIF630_03350, bcl:ABC4073, lca:LSEI_2776, cdf:CD630_10740, cdf:CD630_32780, cdf:CD630_02840, lcs:LCBD_0389, bcoa:BF29_3047, pdc:CDIF630_03351, tep:TepRe1_1697, lzh:D1B17_12095, cdf:CD630_04940, cdf:CD630_30700, cdf:CD630_32770, cdf:CD630_04910, cdf:CD630_18060, cdy:F3K33_23370, cdf:CD630_22700, cdf:CD630_23320, esx:ESOMN_v1c03080, cdf:CD630_23340, dat:HRM2_08670, cdf:CD630_22770, cdf:CD630_00450, cdf:CD630_04900, cdf:CD630_22790, cdf:CD630_23240, cdf:CD630_23230, cdf:CD630_04030, cdf:CD630_31350, cdf:CD630_23200, cdf:CD630_34800, hor:Hore_17930, ful:C4N20_04100, cdf:CD630_27790, pyn:PNA2_1456, cdf:CD630_07680, cdf:CD630_31100, lmf:LMOf2365_1901, cdf:CD630_30640, cdf:CD630_24910, rxy:Rxyl_3006, cdf:CD630_23310